1226753.6 (emmamglass/ProbioticsAndWomensHealth): Glycolysis / Gluconeogenesis
Organism: Mycolicibacterium mucogenicum DSM 44124
30 reactions and 99 genes.
The model file names no subsystems; reactions are grouped by the subsystem or pathway that their identifiers have in BiGG, VMH, KEGG or MetaCyc, so a group may be only a fragment of its pathway.
Gene identifiers with a prefix, such as mva:Mvan_1251, appear to be sequence matches in KEGG and can belong to other species.

1. ATP:alpha-D-glucose 6-phosphotransferase, EC 2.7.1.1, 2.7.1.2
   ALPHA-D-GLUCOSE + ATP ⇌ ADP + 6-O-phosphonato-alpha-D-glucopyranose + H+  (cytosol)
   Genes: mva:Mvan_1251 or ntp:CRH09_12525 or art:Arth_0580

2. RXN-6182, EC 5.3.1.9
   6-O-phosphonato-alpha-D-glucopyranose ⇌ 6-O-phosphonato-beta-D-fructofuranose  (cytosol)
   Genes: msm:MSMEG_5541 or sniv:SFSGTM_15350 or vma:VAB18032_09665

3. 6-phosphofructokinase, EC 2.7.1.11
   ATP + 6-O-phosphonato-beta-D-fructofuranose ⇌ ADP + H+ + 1,6-di-O-phosphonato-beta-D-fructofuranose  (cytosol)
   Genes: mcb:Mycch_1833

4. D-fructose 1,6-diphosphatase, EC 3.1.3.11
   H2O + 1,6-di-O-phosphonato-beta-D-fructofuranose ⇌ Phosphate + 6-O-phosphonato-beta-D-fructofuranose  (cytosol)
   Genes: mva:Mvan_4648

5. 1,6-Diphosphofructose aldolase, EC 4.1.2.13
   1,6-di-O-phosphonato-beta-D-fructofuranose ⇌ Glycerone-phosphate + Glyceraldehyde3-phosphate  (cytosol)
   Genes: mft:XA26_07090

6. Triosephosphate Isomerase, EC 5.3.1.1
   Glyceraldehyde3-phosphate ⇌ Glycerone-phosphate  (cytosol)
   Genes: mye:AB431_13410 or nmo:Nmlp_3286

7. 3-phosphoglyceraldehyde dehydrogenase, EC 1.2.1.12, 1.2.1.59
   Glyceraldehyde3-phosphate + NAD + Phosphate ⇌ 1,3-Bisphospho-D-glycerate + NADH + H+  (cytosol)
   Genes: mdu:MDUV_16610 or myv:G155_02490

8. 3-PGK, EC 2.7.2.3
   ATP + 3-Phosphoglycerate ⇌ ADP + 1,3-Bisphospho-D-glycerate  (cytosol)
   Genes: myv:G155_14075

9. Protein-N(pai)-phosphohistidine:sugar N(pai)-phosphotransferase, EC 2.7.1.69
   Protein N-pros-phosphohistidine + ALPHA-D-GLUCOSE ⇌ Protein histidine + 6-O-phosphonato-alpha-D-glucopyranose  (cytosol)
   Genes: myv:G155_10340

10. Protein-N(pai)-phosphohistidine:sugar N(pai)-phosphotransferase, EC 2.7.1.69
   Salicin + Protein N-pros-phosphohistidine ⇌ Salicin-6P + Protein histidine  (cytosol)
   Genes: myv:G155_10340

11. Protein-N(pai)-phosphohistidine:sugar N(pai)-phosphotransferase, EC 2.7.1.69
   Ursin + Protein N-pros-phosphohistidine ⇌ Arbutin-6P + Protein histidine  (cytosol)
   Genes: myv:G155_10340

12. 2-Phospho-D-glycerate 2,3-phosphomutase, EC 5.4.2.1, 5.4.2.11, 5.4.2.12
   3-Phosphoglycerate ⇌ 2-Phospho-D-glycerate  (cytosol)
   Genes: mtw:CQW49_16905 or msg:MSMEI_6172 or mph:MLP_17010 or myn:MyAD_05290 or noz:DMB37_07705 or rge:RGE_44310 or vaa:AX767_06645

13. 14-3-2-protein, EC 4.2.1.11
   2-Phospho-D-glycerate ⇌ H2O + Phosphoenolpyruvate  (cytosol)
   Genes: pfla:Pflav_081640 or mdx:BTO20_07705

14. Gtp:Oxaloacetate Carboxy-Lyase (Adding Gtp;Phosphoenolpyruvate-Forming), EC 4.1.1.32
   Oxaloacetate + GTP ⇌ CO2 + GDP + Phosphoenolpyruvate  (cytosol)
   Genes: mgi:Mflv_0451 or tbm:BK010_04020

15. ATP:pyruvate 2-O-phosphotransferase, EC 2.7.1.40
   ADP + Phosphoenolpyruvate + H+ ⇌ ATP + Pyruvate  (cytosol)
   Genes: mlp:MLM_2537 or mll:B1R94_15285

16. pyruvate dehydrogenase E1 component alpha subunit, EC 1.2.4.1, 2.2.1.6, 4.1.1.1
   Pyruvate + TPP + H+ → CO2 + 2-Hydroxyethyl-ThPP  (cytosol)
   Genes: msa:Mycsm_04004 or mnv:MNVI_25910 or aab:A4R43_22825 or mva:Mvan_4086 or msa:Mycsm_04388 or mgro:FZ046_15675 or mmc:Mmcs_1907 or mva:Mvan_4954 or myv:G155_18555 or mgro:FZ046_12665

17. 2-(alpha-Hydroxyethyl)thiamine diphosphate:lipoamide, EC 1.2.4.1
   Lipoamide + 2-Hydroxyethyl-ThPP ⇌ TPP + S-Acetyldihydrolipoamide  (cytosol)
   Genes: mva:Mvan_4086 or msa:Mycsm_04388 or myv:G155_18555 or mgro:FZ046_12665

18. DIHYDLIPACETRANS-RXN, EC 2.3.1.12
   Dihydrolipoamide + Acetyl-CoA ⇌ S-Acetyldihydrolipoamide + CoA  (cytosol)
   Genes: mrh:MycrhN_4098 or vmo:VMUT_1161 or nag:AArcMg_1569 or put:PT7_3152

19. pyruvate synthase, EC 1.2.7.-, 1.2.7.1
   CoA + Pyruvate + 2 Oxidizedferredoxin ⇌ CO2 + Acetyl-CoA + H+ + 2 Reducedferredoxin  (cytosol)
   Genes: myn:MyAD_18885 or myn:MyAD_18880

20. ALCOHOL-DEHYDROG-RXN, EC 1.1.1.1, 1.1.1.71
   Ethanol + NAD ⇌ NADH + H+ + Acetaldehyde  (cytosol)
   Genes: msm:MSMEG_0127 or gom:D7316_00146 or mjl:Mjls_1690 or laj:A0128_04240 or nfa:NFA_35620 or bxe:Bxe_B2518 or msm:MSMEG_1138 or bul:BW21_1944 or mgro:FZ046_08955 or bpe:BP0777 or hpel:HZS54_15060 or mdx:BTO20_03150 or myv:G155_05085 or msm:MSMEG_6834 or mdu:MDUV_31790 or myv:G155_00805 or mdx:BTO20_12475 or lros:LROSL1_0550 or nog:GKE62_13780 or rha:RHA1_ro11170 or rha:RHA1_ro02684 or mmc:Mmcs_1096 or bts:Btus_1061 or msa:Mycsm_01089 or ret:RHE_CH00460 or sro:Sros_4357 or paus:NCTC13651_01146

21. Aldehyde Dehydrogenase, Putative / Antiquitin, Putative, EC 1.2.1.3, 1.2.1.4, 1.2.1.5
   H2O + NADP + Acetaldehyde ⇌ NADPH + Acetate + 2 H+  (cytosol)
   Genes: roa:Pd630_LPD05887 or mdx:BTO20_27860

22. Aldehyde Dehydrogenase, Putative (Aldh), EC 1.2.1.3, 1.2.1.5
   H2O + NAD + Acetaldehyde ⇌ NADH + Acetate + 2 H+  (cytosol)
   Genes: mdx:BTO20_34820 or mcb:Mycch_1580 or mnv:MNVI_17930 or mpa:MAP_1658 or mcb:Mycch_2488 or tsm:ASU32_21110 or mthn:4412656_00421 or myn:MyAD_07990 or mter:4434518_00084 or mcht:MCHIJ_20770 or mit:OCO_33880 or mhib:MHIB_28710

23. Acetyl-Coa Synthetase, EC 6.2.1.1
   ATP + CoA + Acetate → PPi + AMP + Acetyl-CoA + H+  (cytosol)
   Genes: myv:G155_27310 or azz:DEW08_02685 or lok:Loa_02491 or rch:RUM_09930 or tsc:TSC_c07440 or mdx:BTO20_29550

24. Enzyme N6-(Dihydrolipoyl)Lysine:Nad+ Oxidoreductase; Dihydrolipoyl Dehydrogenase, EC 1.8.1.4
   Dihydrolipoamide-E + NAD ⇌ Enzyme N6-(lipoyl)lysine + NADH + H+  (cytosol)
   Genes: myv:G155_25880 or tpe:Tpen_1824 or cthm:CFE_2278 or mdx:BTO20_32585 or sace:GIY23_15780

25. Itp:Oxaloacetate Carboxy-Lyase (Adding Itp; Phosphoenolpyruvate-Forming), EC 4.1.1.32
   Oxaloacetate + ITP → CO2 + Phosphoenolpyruvate + IDP  (cytosol)
   Genes: mgi:Mflv_0451 or tbm:BK010_04020

26. Phosphoglucomutase, EC 5.4.2.2, 5.4.2.5
   Glucose-1-phosphate ⇌ D-glucose-6-phosphate  (cytosol)
   Genes: myn:MyAD_09770 or salx:SALLE_v1c03860

27. Glucose-6-Phosphate Isomerase, EC 5.1.3.15, 5.3.1.9
   D-glucose-6-phosphate ⇌ beta-D-Glucose 6-phosphate  (cytosol)
   Genes: msm:MSMEG_5541 or sniv:SFSGTM_15350 or vma:VAB18032_09665

28. Glucokinase, EC 2.7.1.1, 2.7.1.2
   beta-D-Glucose + ATP ⇌ beta-D-Glucose 6-phosphate + ADP + H+  (cytosol)
   Genes: mva:Mvan_1251 or ntp:CRH09_12525 or art:Arth_0580

29. Glucose-6-Phosphate Isomerase, EC 5.3.1.9
   beta-D-Glucose 6-phosphate ⇌ D-fructose-6-phosphate  (cytosol)
   Genes: msm:MSMEG_5541 or sniv:SFSGTM_15350 or vma:VAB18032_09665

30. Aldose 1-epimerase, EC 5.1.3.3
   D-Glucose ⇌ beta-D-Glucose  (cytosol)
   Genes: mphl:MPHLCCUG_04700

Genes: mva:Mvan_1251, ntp:CRH09_12525, art:Arth_0580, mrh:MycrhN_4098, vmo:VMUT_1161, nag:AArcMg_1569, put:PT7_3152, mtw:CQW49_16905, msg:MSMEI_6172, mph:MLP_17010, myn:MyAD_05290, noz:DMB37_07705, rge:RGE_44310, vaa:AX767_06645, mdu:MDUV_16610, myv:G155_02490, msm:MSMEG_0127, gom:D7316_00146, mjl:Mjls_1690, laj:A0128_04240, nfa:NFA_35620, bxe:Bxe_B2518, msm:MSMEG_1138, bul:BW21_1944, mgro:FZ046_08955, bpe:BP0777, hpel:HZS54_15060, mdx:BTO20_03150, myv:G155_05085, msm:MSMEG_6834, mdu:MDUV_31790, myv:G155_00805, mdx:BTO20_12475, lros:LROSL1_0550, nog:GKE62_13780, rha:RHA1_ro11170, rha:RHA1_ro02684, mmc:Mmcs_1096, bts:Btus_1061, msa:Mycsm_01089, ret:RHE_CH00460, sro:Sros_4357, paus:NCTC13651_01146, roa:Pd630_LPD05887, mdx:BTO20_27860, mdx:BTO20_34820, mcb:Mycch_1580, mnv:MNVI_17930, mpa:MAP_1658, mcb:Mycch_2488, tsm:ASU32_21110, mthn:4412656_00421, myn:MyAD_07990, mter:4434518_00084, mcht:MCHIJ_20770, mit:OCO_33880, mhib:MHIB_28710, myv:G155_27310, azz:DEW08_02685, lok:Loa_02491, rch:RUM_09930, tsc:TSC_c07440, mdx:BTO20_29550, myv:G155_25880, tpe:Tpen_1824, cthm:CFE_2278, mdx:BTO20_32585, sace:GIY23_15780, msa:Mycsm_04004, mnv:MNVI_25910, aab:A4R43_22825, mva:Mvan_4086, msa:Mycsm_04388, mgro:FZ046_15675, mmc:Mmcs_1907, mva:Mvan_4954, myv:G155_18555, mgro:FZ046_12665, mcb:Mycch_1833, msm:MSMEG_5541, sniv:SFSGTM_15350, vma:VAB18032_09665, myn:MyAD_18885, myn:MyAD_18880, myv:G155_14075, mye:AB431_13410, nmo:Nmlp_3286, mgi:Mflv_0451, tbm:BK010_04020, mlp:MLM_2537, mll:B1R94_15285, pfla:Pflav_081640, mdx:BTO20_07705, myn:MyAD_09770, salx:SALLE_v1c03860, myv:G155_10340, mva:Mvan_4648, mft:XA26_07090, mphl:MPHLCCUG_04700